One subsystem of Lactobacillus plantarum strain O2T60C (Tjmoutinho/Lactobacillus), a genome-scale metabolic model of Lactiplantibacillus plantarum: 8 reactions and 14 genes.
The model file names no subsystems; reactions are grouped by the subsystem or pathway that their identifiers have in BiGG, VMH, KEGG or MetaCyc, so a group may be only a fragment of its pathway.

reaction | equation | compartment | EC | gene rule | PMID
ATP:alpha-D-glucose-1-phosphate adenylyltransferase | ATP + Glucose-1-phosphate <-> PPi + ADPglucose | cytosol | 2.7.7.27 | 1590_._479_._peg_._1806 and 1590_._479_._peg_._1807 | -
alpha,alpha-Trehalose:orthophosphate beta-D-glucosyltransferase | Phosphate + TRHL <-> D-Glucose + beta-D-Glucose 1-phosphate | cytosol | 2.4.1.64 | 1590_._479_._peg_._2882 or 1590_._479_._peg_._3181 | -
Maltose:phosphate 1-beta-D-glucosyltransferase | Phosphate + Maltose <-> D-Glucose + beta-D-Glucose 1-phosphate | cytosol | 2.4.1.8 | 1590_._479_._peg_._2882 or 1590_._479_._peg_._3181 | -
alpha,alpha-Trehalose-6-phosphate phosphoglucohydrolase | H2O + Trehalose 6-phosphate <-> D-Glucose + D-glucose-6-phosphate | cytosol | 3.2.1.122, 3.2.1.93 | 1590_._479_._peg_._1417 or 1590_._479_._peg_._2052 | -
Maltodextrin glucosidase (maltotriose) | H2O + Amylotriose <-> D-Glucose + Maltose | cytosol | 2.4.1.8, 3.2.1.20 | 1590_._479_._peg_._2875 or 1590_._479_._peg_._2892 or 1590_._479_._peg_._2893 or 1590_._479_._peg_._2897 | -
maltose glucohydrolase | H2O + Maltose -> 2 D-Glucose | cytosol | 3.2.1.20 | (1590_._479_._peg_._2875 or 1590_._479_._peg_._2892 or 1590_._479_._peg_._2893 or 1590_._479_._peg_._2897) or 1590_._479_._peg_._2872 | -
beta-D-Glucose 1-phosphate 1,6-phosphomutase | beta-D-Glucose 1-phosphate <-> beta-D-Glucose 6-phosphate | cytosol | 5.4.2.6 | (1590_._479_._peg_._1800 or 1590_._479_._peg_._2790) or (1590_._479_._peg_._1800 or 1590_._479_._peg_._2790) | -
3-phospho-D-glyceroyl-phosphate:alpha-D-glucose-1-phosphate 6-phosphotransferase | H+ + Glucose-1-phosphate + 1,3-Bisphospho-D-glycerate <-> 3-Phosphoglycerate + alpha-D-glucose-1,6-biphosphate | cytosol | 2.7.1.106 | 1590_._479_._peg_._2247 | -

Genes: 1590_._479_._peg_._2875, 1590_._479_._peg_._2892, 1590_._479_._peg_._2893, 1590_._479_._peg_._2897, 1590_._479_._peg_._2872, 1590_._479_._peg_._1806, 1590_._479_._peg_._1807, 1590_._479_._peg_._2882, 1590_._479_._peg_._3181, 1590_._479_._peg_._2247, 1590_._479_._peg_._1800, 1590_._479_._peg_._2790, 1590_._479_._peg_._1417, 1590_._479_._peg_._2052

Subsystem: Starch and sucrose metabolism